47678.1147 (emmamglass/PATHGENN): Nitrotoluene degradation
Organism: Bacteroides caccae
3 reactions and 1 gene.
The model file names no subsystems; reactions are grouped by the subsystem or pathway that their identifiers have in BiGG, VMH, KEGG or MetaCyc, so a group may be only a fragment of its pathway.
Identifiers like pagh:NIES204_43690 are KEGG genes, often of other species, which seem to stand in for this genome's matching genes.

- Trinitrotoluene + 2 NADPH + 2 H+ <-> 4-Hydroxylamino-2,6-dinitrotoluene + H2O + 2 NADP in the cytosol. rxn07804 (EC 1.-.-.-), encoded by pagh:NIES204_43690.
- 2 NADH + 2 H+ + Trinitrotoluene <-> H2O + 2 NAD + 4-Hydroxylamino-2,6-dinitrotoluene in the cytosol. rxn07807 (EC 1.-.-.-), encoded by pagh:NIES204_43690.
- 2 NADH + 2 H+ + Trinitrotoluene <-> 2-Hydroxylamino-4,6-dinitrotoluene + H2O + 2 NAD in the cytosol. rxn07832 (EC 1.-.-.-), encoded by pagh:NIES204_43690.